AGORA2 Salmonella enterica subsp enterica serovar Typhimurium str STm6: Methane metabolism
Organism: Salmonella enterica subsp enterica serovar Typhimurium str STm6
6 reactions and 7 genes.

1. D-arabino-3-Hexulose 6-phosphate formaldehyde-lyase (AB6P3HXLL), EC 4.1.2.43
   formaldehyde + D-ribulose 5-phosphate(2-) <=> D-arabino-6-Phospho-hex-3-ulose  (cytosol)
   Genes: B575_RS35470

2. 6-phospho-3-hexuloisomerase (6P3HXI), EC 5.3.1.27
   D-arabino-6-Phospho-hex-3-ulose <=> D-Fructose 6-phosphate  (cytosol)
   Genes: B575_RS35475 or (WP_001149561.1 or B575_RS28925)

3. alpha,beta-Dihydroxyethyl-TPP:formaldehyde glycolaldehydetransferase (FALDGAT)
   alpha,beta-Dihydroxyethyl-ThDP + formaldehyde <=> glycerone + proton + Thiamine diphosphate  (cytosol)
   Genes: WP_000006777.1

4. D-Xylulose-5-phosphate:formaldehyde glycolaldehydetransferase (X5PGAT)
   formaldehyde + D-xylulose 5-phosphate(2-) <=> glycerone + Glyceraldehyde 3-phosphate  (cytosol)
   Genes: WP_000006777.1

5. formaldehyde dehydrogenase (FALDH2), EC 1.1.1, 1.1.1.284
   hydroxymethylglutathione + Nicotinamide adenine dinucleotide <=> S-formylglutathionate(1-) + proton + Nicotinamide adenine dinucleotide - reduced  (cytosol)
   Genes: B575_RS37515

6. S-(hydroxymethyl)glutathione:NADP+ oxidoreductase (SHMGTyOX), EC 1.1.1.284
   S-(hydroxymethyl)glutathione(1-) + Nicotinamide adenine dinucleotide phosphate <=> S-formylglutathionate(1-) + proton + Nicotinamide adenine dinucleotide phosphate - reduced  (cytosol)
   Genes: WP_000646113.1 or B575_RS37515